Sterol Biosynthesis in Yarrowia lipolytica CLIB122
Subsystem of Model Exported from COBRA Toolbox (27410/group-assingment-team-10), a genome-scale metabolic model of Yarrowia lipolytica CLIB122. It holds 29 reactions and 22 genes.

- Ergosta 5 7 22 24 28 tetraen 3beta ol + H + Nicotinamide adenine dinucleotide phosphate reduced => Ergosterol + NADP+ in the endoplasmic_reticulum. C s24 sterol reductase endoplamic reticular (EC 1.3.1.71), encoded by YALI0D19206g.
- 2 H + Hydroxymethylglutaryl_CoA + 2 Nicotinamide adenine dinucleotide phosphate reduced => Coenzyme_A + R Mevalonate + 2 NADP+ in the cytoplasm. Hydroxymethylglutaryl CoA reductase (EC 1.1.1.34), encoded by YALI0E04807g.
- Coenzyme_A + H + Hydroxymethylglutaryl_CoA <=> Acetoacetyl_CoA + Acetyl_CoA + H2O in the cytoplasm. Hydroxymethylglutaryl CoA synthase (EC 2.3.3.10), encoded by YALI0F30481g.
- ATP + R Mevalonate => R 5 Phosphomevalonate + ADP + H in the cytoplasm. mevalonate kinase atp (EC 2.7.1.36), encoded by YALI0B16038g.
- R 5 Phosphomevalonate + ATP => R 5 Diphosphomevalonate + ADP in the cytoplasm. phosphomevalonate kinase (EC 2.7.4.2), encoded by YALI0E06193g.
- R 5 Diphosphomevalonate + ATP => ADP + CO2 + Isopentenyl_diphosphate + Phosphate in the cytoplasm. diphosphomevalonate decarboxylase (EC 4.1.1.33), encoded by YALI0F05632g.
- Dimethylallyl_diphosphate + Isopentenyl_diphosphate => Geranyl_diphosphate + Diphosphate in the cytoplasm. dimethylallyltranstransferase (EC 2.5.1.1), encoded by YALI0D17050g and YALI0E05753g.
- Geranyl_diphosphate + Isopentenyl_diphosphate => Farnesyl_diphosphate + Diphosphate in the cytoplasm. geranyltranstransferase (EC 2.5.1.10), encoded by YALI0D17050g and YALI0E05753g.
- 2 Farnesyl_diphosphate + H + Nicotinamide adenine dinucleotide phosphate reduced => NADP+ + 2 Diphosphate + Squalene in the cytoplasm. Squalene synthase (EC 2.5.1.21), encoded by YALI0A10076g.
- Isopentenyl_diphosphate <=> Dimethylallyl_diphosphate in the cytoplasm. isopentenyl diphosphate D isomerase (EC 5.3.3.2), encoded by YALI0F04015g.
- CTP + R Mevalonate => R 5 Phosphomevalonate + CDP + H in the cytoplasm. mevalonate kinase ctp (EC 2.7.1.36), encoded by YALI0B16038g.
- GTP + R Mevalonate => R 5 Phosphomevalonate + GDP + H in the cytoplasm. mevalonate kinase gtp (EC 2.7.1.36), encoded by YALI0B16038g.
- R Mevalonate + UTP => R 5 Phosphomevalonate + H + UDP in the cytoplasm. mevalonate kinase utp (EC 2.7.1.36), encoded by YALI0B16038g.
- Coenzyme_A + H + Hydroxymethylglutaryl_CoA <=> Acetoacetyl_CoA + Acetyl_CoA + H2O in the mitochondrion. Hydroxymethylglutaryl CoA synthase mitochondrial (EC 2.3.3.10), encoded by YALI0F30481g.
- S Squalene 2 3 epoxide => Lanosterol in the cytoplasm. lanosterol synthase (EC 5.4.99.7), encoded by YALI0F04378p.
- 2 H + Lanosterol + 3 Nicotinamide adenine dinucleotide phosphate reduced + 3 O2 => 4 4 dimethylcholesta 8 14 24 trienol + Formate + 4 H2O + 3 NADP+ in the cytoplasm. cytochrome P450 lanosterol 14 alpha demethylase NADP, encoded by YALI0B05126G.
- 4 4 dimethylcholesta 8 14 24 trienol + H + Nicotinamide adenine dinucleotide phosphate reduced => 4 4 dimethylzymosterol + NADP+ in the cytoplasm. C 14 sterol reductase, encoded by YALI0B23298g.
- 4 4 dimethylzymosterol + 3 H + 3 Nicotinamide adenine dinucleotide phosphate reduced + 3 O2 => 4 Methylzymosterol intermediate 1 + 4 H2O + 3 NADP+ in the cytoplasm. C 4 sterol methyl oxidase 4 4 dimethylzymosterol, encoded by YALI0F11297g.
- 4 Methylzymosterol intermediate 1 + NADP+ => 4 Methylzymosterol intermediate 2 + CO2 + H + Nicotinamide adenine dinucleotide phosphate reduced in the cytoplasm. C 3 sterol dehydrogenase 4 methylzymosterol (EC 5.3.3.1), encoded by YALI0C22165g.
- 4 Methylzymosterol intermediate 2 + H + Nicotinamide adenine dinucleotide phosphate reduced => 4_methylzymosterol + NADP+ in the cytoplasm. C 3 sterol keto reductase 4 methylzymosterol (EC 1.1.1.270), encoded by YALI0B17644g.
- 4_methylzymosterol + 3 H + 3 Nicotinamide adenine dinucleotide phosphate reduced + 3 O2 => 4 H2O + 3 NADP+ + zymosterol intermediate 1 in the cytoplasm. C 4 sterol methyl oxidase 4 methylzymosterol, encoded by YALI0F11297g.
- NADP+ + zymosterol intermediate 1 => CO2 + H + Nicotinamide adenine dinucleotide phosphate reduced + zymosterol intermediate 2 in the cytoplasm. C 3 sterol dehydrogenase zymosterol (EC 5.3.3.1), encoded by YALI0C22165g.
- H + Nicotinamide adenine dinucleotide phosphate reduced + zymosterol intermediate 2 => NADP+ + zymosterol in the cytoplasm. C 3 sterol keto reductase zymosterol, encoded by YALI0B17644g.
- S Adenosyl L methionine + O2 + zymosterol => S Adenosyl L homocysteine + Ergosta 5 7 22 24 28 tetraen 3beta ol + 2 H2O + H in the cytoplasm. cholestenol delta isomerase lumped reaction (EC 5.3.3.5), no gene assigned.
- S Adenosyl L methionine + zymosterol => S Adenosyl L homocysteine + fecosterol + H in the cytoplasm. S adenosyl methionine delta 24 sterol c methyltransferase (EC 2.1.1.41), encoded by YALI0F08701g.
- fecosterol => episterol in the cytoplasm. C 8 sterol isomerase, encoded by YALI0E32065g.
- episterol + H + Nicotinamide adenine dinucleotide phosphate reduced + O2 => ergosta 5 7 24 28 trienol + 2 H2O + NADP+ in the cytoplasm. C 5 sterol desaturase, encoded by YALI0D20878g.
- ergosta 5 7 24 28 trienol + H + Nicotinamide adenine dinucleotide phosphate reduced + O2 => Ergosta 5 7 22 24 28 tetraen 3beta ol + 2 H2O + NADP+ in the cytoplasm. C 22 sterol desaturase NADP, encoded by YALI0A18062g.
- H + Nicotinamide adenine dinucleotide phosphate reduced + O2 + Squalene => S Squalene 2 3 epoxide + H2O + NADP+ in the endoplasmic_reticulum. Squalene epoxidase endoplasmic reticular NADP (EC 1.14.13.132, 1.14.14.17, 1.14.99.7), encoded by YALI0E15730g and YALI0D04422g.